One subsystem of filtered-Reactions.tbl (DriesClose/Validation-PaRMMoSaHN), a genome-scale metabolic model of an organism or community that the file does not name: 3 reactions and 3 genes.

reaction | equation | compartment | EC | gene rule | PMID
3-Dehydroquinate hydro-lyase | 5-Dehydroquinate => H2O + 3-Dehydroshikimate | cytosol | 4.2.1.10 | OCPOBL_02225 | -
Phosphoenolpyruvate:3-phosphoshikimate 5-O-(1-carboxyvinyl)-transferase | Phosphoenolpyruvate + 3-phosphoshikimate <=> Phosphate + 5-O--1-Carboxyvinyl-3-phosphoshikimate | cytosol | 2.5.1.19 | OCPOBL_08635 | -
5-O-(1-Carboxyvinyl)-3-phosphoshikimate phosphate-lyase (chorismate-forming) | 5-O--1-Carboxyvinyl-3-phosphoshikimate => Phosphate + Chorismate | cytosol | 4.2.3.5, 4.6.1.4 | OCPOBL_21735 | -

Subsystem: chorismate biosynthesis from 3-dehydroquinate